One subsystem of Oscillatoria-nigro-viridis (paromita98/RECONSTRUCTION-OF-GENOME-SCALE-METABOLIC-MODEL), a genome-scale metabolic model of an organism or community that the file does not name: 6 reactions and 4 genes.

1. 4-hydroxybenzaldehyde:NAD+ oxidoreductase, EC 1.2.1.28
   H2O + NAD + p-Hydroxybenzaldehyde <-> 2 H+ + NADH + 4-Hydroxybenzoate  (cytosol)
   Genes: NC_019729_1_3263747_3262245

2. Benzaldehyde:NAD+ oxidoreductase, EC 1.2.1.29
   H2O + NAD + Benzaldehyde <-> 2 H+ + NADH + Benzoate  (cytosol)
   Genes: NC_019729_1_3263756_3262269

3. p-Methylbenzaldehyde:NADP+ oxidoreductase, EC 1.2.1.7
   H2O + NADP + p-Tolualdehyde <-> 2 H+ + NADPH + Toluate  (cytosol)
   Genes: NC_019729_1_153372_151996 or NC_019729_1_6496463_6495195

4. rxn03934, EC 1.2.1.7
   H2O + NADP + o-Tolualdehyde <-> 2 H+ + NADPH + o-Toluate  (cytosol)
   Genes: NC_019729_1_153372_151996 or NC_019729_1_6496463_6495195

5. rxn03935, EC 1.2.1.7
   H2O + NADP + m-Tolualdehyde <-> 2 H+ + NADPH + m-toluate  (cytosol)
   Genes: NC_019729_1_153372_151996 or NC_019729_1_6496463_6495195

6. 3-hydroxybenzaldehyde:NAD+ oxidoreductase, EC 1.2.1.28
   H2O + NAD + 3-Hydroxybenzaldehyde <-> 2 H+ + NADH + 3-Hydroxybenzoate  (cytosol)
   Genes: NC_019729_1_3263747_3262245

Genes: NC_019729_1_3263747_3262245, NC_019729_1_3263756_3262269, NC_019729_1_153372_151996, NC_019729_1_6496463_6495195

Subsystem: benzoate biosynthesis II (CoA-independent, non-beta-oxidative)